Cardiolipin Biosynthesis CL(10:0/13:0/a-15:0/20:0) (SMP0599064)

Organism: Rattus norvegicus
Category: Metabolite Pathway / Metabolic
Propagated by homology from SMP0177203

Summary:
Cardiolipin (CL) is an important component of the inner mitochondrial membrane where it constitutes about 20% of the total lipid composition. It is essential for the optimal function of numerous enzymes that are involved in mitochondrial energy metabolism (Wikipedia). Cardiolipin biosynthesis occurs mainly in the mitochondria, but there also exists an alternative synthesis route for CDP-diacylglycerol that takes place in the endoplasmic reticulum. This second route may supplement this pathway. All membrane-localized enzymes are coloured dark green in the image. First, dihydroxyacetone phosphate (or glycerone phosphate) from glycolysis is used by the cytosolic enzyme glycerol-3-phosphate dehydrogenase [NAD(+)] to synthesize sn-glycerol 3-phosphate. Second, the mitochondrial outer membrane enzyme glycerol-3-phosphate acyltransferase esterifies an acyl-group to the sn-1 position of sn-glycerol 3-phosphate to form 1-acyl-sn-glycerol 3-phosphate (lysophosphatidic acid or LPA). Third, the enzyme 1-acyl-sn-glycerol-3-phosphate acyltransferase converts LPA into phosphatidic acid (PA or 1,2-diacyl-sn-glycerol 3-phosphate) by esterifying an acyl-group to the sn-2 position of the glycerol backbone. PA is then transferred to the inner mitochondrial membrane to continue cardiolipin synthesis. Fourth, magnesium-dependent phosphatidate cytidylyltransferase catalyzes the conversion of PA into CDP-diacylglycerol. Fifth, CDP-diacylglycerol--glycerol-3-phosphate 3-phosphatidyltransferase synthesizes phosphatidylglycerophosphate (PGP). Sixth, phosphatidylglycerophosphatase and protein-tyrosine phosphatase dephosphorylates PGP to form phosphatidylglycerol (PG). Last, cardiolipin synthase catalyzes the synthesis of cardiolipin by transferring a phosphatidyl group from a second CDP-diacylglycerol to PG. It requires a divalent metal cation cofactor.

References:
PMID 15057822, PMID 22673903, PMID 15489334, PMID 15632090